NP_bin_1_pep (JianfengLiu1/Biohydrogen_GEMs_iMeta): Purine and Pyrimidine Biosynthesis
Organism: an organism or community that the file does not name
24 reactions and 16 genes.
The model file names no subsystems; reactions are grouped by the subsystem or pathway that their identifiers have in BiGG, VMH, KEGG or MetaCyc, so a group may be only a fragment of its pathway.

reaction | equation | compartment | EC | gene rule | PMID
ADSS: Adenylosuccinate synthase | L-Aspartate + GTP + IMP -> N6-(1,2-Dicarboxyethyl)-AMP + GDP + 2 H+ + Phosphate | cytosol | 6.3.4.4 | NP_bin_1_GM000501 | -
ADSL1r: Adenylsuccinate lyase | N6-(1,2-Dicarboxyethyl)-AMP <-> AMP + Fumarate | cytosol | 4.3.2.2 | NP_bin_1_GM001365 | -
ADSL2r: Adenylosuccinate lyase | (S)-2-[5-Amino-1-(5-phospho-D-ribosyl)imidazole-4-carboxamido]succinate <-> 5-Amino-1-(5-Phospho-D-ribosyl)imidazole-4-carboxamide + Fumarate | cytosol | 4.3.2.2 | NP_bin_1_GM001365 | -
AICART: Phosphoribosylaminoimidazolecarboxamide formyltransferase | 10-Formyltetrahydrofolate + 5-Amino-1-(5-Phospho-D-ribosyl)imidazole-4-carboxamide <-> 5-Formamido-1-(5-phospho-D-ribosyl)imidazole-4-carboxamide + 5,6,7,8-Tetrahydrofolate | cytosol | 2.1.2.3 | NP_bin_1_GM000587 | -
IMPC: IMP cyclohydrolase | H2O + IMP <-> 5-Formamido-1-(5-phospho-D-ribosyl)imidazole-4-carboxamide | cytosol | 2.1.2.3, 3.5.4.10 | NP_bin_1_GM000587 | -
GARFT: Phosphoribosylglycinamide formyltransferase | 10-Formyltetrahydrofolate + N1-(5-Phospho-D-ribosyl)glycinamide <-> N2-Formyl-N1-(5-phospho-D-ribosyl)glycinamide + H+ + 5,6,7,8-Tetrahydrofolate | cytosol | 2.1.2.2 | NP_bin_1_GM001131 | -
PRFGS: Phosphoribosylformylglycinamidine synthase | ATP + N2-Formyl-N1-(5-phospho-D-ribosyl)glycinamide + L-Glutamine + H2O -> ADP + 2-(Formamido)-N1-(5-phospho-D-ribosyl)acetamidine + L-Glutamate + 2 H+ + Phosphate | cytosol | 6.3.5.3 | - | -
DHORDfum: Fumarate dependent DHORD | (S)-Dihydroorotate + Fumarate -> Orotate + Succinate | cytosol | 1.3.98.1 | NP_bin_1_GM000319 | -
ORPT: Orotate phosphoribosyltransferase | Orotidine 5'-phosphate + Diphosphate <-> Orotate + 5-Phospho-alpha-D-ribose 1-diphosphate | cytosol | 2.4.2.10 | NP_bin_1_GM001662 | -
GLUPRT: Glutamine phosphoribosyldiphosphate amidotransferase | L-Glutamine + H2O + 5-Phospho-alpha-D-ribose 1-diphosphate -> L-Glutamate + Diphosphate + 5-Phospho-beta-D-ribosylamine | cytosol | 2.4.2.14 | NP_bin_1_GM000593 | -
PRAGSr: Phosphoribosylglycinamide synthase | ATP + Glycine + 5-Phospho-beta-D-ribosylamine <-> ADP + N1-(5-Phospho-D-ribosyl)glycinamide + H+ + Phosphate | cytosol | 6.3.4.13 | - | -
GART: GAR transformylase-T | ATP + Formate + N1-(5-Phospho-D-ribosyl)glycinamide -> ADP + N2-Formyl-N1-(5-phospho-D-ribosyl)glycinamide + H+ + Phosphate | cytosol | 2.1.2.- | NP_bin_1_GM001131 | -
ASPCT: Aspartate carbamoyltransferase | L-Aspartate + Carbamoyl phosphate -> N-Carbamoyl-L-aspartate + H+ + Phosphate | cytosol | 2.1.3.2 | NP_bin_1_GM001282 or NP_bin_1_GM001623 | -
DHORTS: Dihydroorotase | (S)-Dihydroorotate + H2O <-> N-Carbamoyl-L-aspartate + H+ | cytosol | 3.5.2.3 | NP_bin_1_GM001255 or NP_bin_1_GM001282 | -
CTPS2: CTP synthase (glutamine) | ATP + L-Glutamine + H2O + UTP -> ADP + CTP + L-Glutamate + 2 H+ + Phosphate | cytosol | 6.3.4.2 | NP_bin_1_GM000221 | -
DHORD2: Dihydoorotic acid dehydrogenase (quinone8) | (S)-Dihydroorotate + Ubiquinone-8 -> Orotate + Ubiquinol-8 | cytosol | - | NP_bin_1_GM000319 | -
DHORD5: Dihydroorotic acid (menaquinone-8) | (S)-Dihydroorotate + Menaquinone 8 -> Menaquinol 8 + Orotate | cytosol | - | NP_bin_1_GM000319 | -
DHORDi: Dihydoorotic acid dehydrogenase  irreversible | (S)-Dihydroorotate + O2 -> Hydrogen peroxide + Orotate | cytosol | 1.3.99.11 | NP_bin_1_GM000319 | -
OMPDC: Orotidine-5'-phosphate decarboxylase | H+ + Orotidine 5'-phosphate -> CO2 + UMP | cytosol | 4.1.1.23 | NP_bin_1_GM000642 | -
PRASCSi: Phosphoribosylaminoimidazolesuccinocarboxamide synthase | 5-amino-1-(5-phospho-D-ribosyl)imidazole-4-carboxylate + L-Aspartate + ATP -> (S)-2-[5-Amino-1-(5-phospho-D-ribosyl)imidazole-4-carboxamido]succinate + ADP + H+ + Phosphate | cytosol | 6.3.2.6 | NP_bin_1_GM000481 or NP_bin_1_GM001322 | -
IMPD: IMP dehydrogenase | H2O + IMP + NAD+ -> H+ + NADH + Xanthosine 5'-phosphate | cytosol | 1.1.1.205 | - | -
GMPS: GMP synthase | ATP + Ammonium + Xanthosine 5'-phosphate -> AMP + GMP + 2 H+ + Diphosphate | cytosol | 6.3.5.2 | NP_bin_1_GM001161 | -
GK2: Guanylate kinase  GMPdATP | DATP + GMP <-> DADP + GDP | cytosol | 2.7.4.8 | NP_bin_1_GM000517 | -
GMPS2: GMP synthase | ATP + L-Glutamine + H2O + Xanthosine 5'-phosphate -> AMP + L-Glutamate + GMP + 2 H+ + Diphosphate | cytosol | 6.3.5.2 | NP_bin_1_GM001161 | -